Nitrogen metabolism in an organism or community that the file does not name
Subsystem of 2015_03_23_model (marichards/methanococcus), a genome-scale metabolic model of an organism or community that the file does not name. It holds 3 reactions and 8 genes.
The model file names no subsystems; reactions are grouped by the subsystem or pathway that their identifiers have in BiGG, VMH, KEGG or MetaCyc, so a group may be only a fragment of its pathway.

reaction | equation | compartment | EC | gene rule | PMID
rxn06874_c0: reduced ferredoxin:dinitrogen oxidoreductase (ATP-hydrolysing) | 16 H2O + 16 ATP + 4 Reducedferredoxin + N2 → 6 H + 16 Phosphate + 16 ADP + 2 NH3 + 4 Oxidizedferredoxin + H2 | cytosol | 1.18.6.1 | mmp0853 and mmp0856 and mmp0857 and mmp0858 and mmp0859 and mmp0860 | -
rxn05064_c0: carbamate hydro-lyase | 2 H + Carbamate ⇌ CO2 + NH3 | cytosol | 4.2.1.104 | - | -
rxn00102_c0: Carbonic acid hydro-lyase | CO2 + H2O → H + H2CO3 | cytosol | 4.2.1.1 | mmp1299 or mmp0049 | -

Genes: mmp0853, mmp0856, mmp0857, mmp0858, mmp0859, mmp0860, mmp1299, mmp0049